One subsystem of Lactobacillus agilis strain UMNLA4 (Tjmoutinho/Lactobacillus), a genome-scale metabolic model of Ligilactobacillus agilis: 11 reactions and 10 genes.
The model file names no subsystems; reactions are grouped by the subsystem or pathway that their identifiers have in BiGG, VMH, KEGG or MetaCyc, so a group may be only a fragment of its pathway.

reaction | equation | compartment | EC | gene rule | PMID
Methylthioadenosine methylthioribohydrolase | H2O + 5-Methylthioadenosine <=> Adenine + 5-Methylthio-D-ribose | cytosol | 3.2.2.16, 3.2.2.9 | 1601_._13_._peg_._1201 and 1601_._13_._peg_._1201 | -
S-Adenosyl-L-homocysteine homocysteinylribohydrolase | H2O + S-Adenosyl-homocysteine <=> Adenine + S-Ribosylhomocysteine | cytosol | 3.2.2.9 | 1601_._13_._peg_._1201 and 1601_._13_._peg_._1201 | -
O3-acetyl-L-serine:hydrogen-sulfide 2-amino-2-carboxyethyltransferase | H2S + O-Acetyl-L-serine => Acetate + L-Cysteine | cytosol | 2.5.1.47, 2.5.1.65 | 1601_._13_._peg_._640 | -
Acetyl-CoA:L-homoserine O-acetyltransferase | Acetyl-CoA + L-Homoserine => CoA + O-Acetyl-L-homoserine | cytosol | 2.3.1.31 | 1601_._13_._peg_._954 | -
O-acetyl-L-homoserine acetate-lyase (L-homocysteine forming) | H2S2O3 + O-Acetyl-L-homoserine + trdrd => Acetate + H+ + Sulfite + Homocysteine + trdox | cytosol | - | 1601_._13_._peg_._688 | -
S-Adenosyl-L-methionine:L-homocysteine S-methyltransferase | S-Adenosyl-L-methionine + Homocysteine => S-Adenosyl-homocysteine + L-Methionine + H+ | cytosol | 2.1.1.10 | 1601_._13_._peg_._1992 | -
ATP:L-methionine S-adenosyltransferase | H2O + ATP + L-Methionine => Phosphate + PPi + S-Adenosyl-L-methionine + H+ | cytosol | 2.5.1.6 | 1601_._13_._peg_._2166 | -
O-acetyl-L-homoserine:hydrogen sulfide S-(3-amino-3-carboxypropyl)transferase | H2S + O-Acetyl-L-homoserine => Acetate + Homocysteine | cytosol | 2.5.1.49, 4.2.99.10 | 1601_._13_._peg_._688 | -
3-Mercaptolactate:NAD+ oxidoreductase | NAD + 3-Mercaptolactate <=> NADH + H+ + Mercaptopyruvate | cytosol | 1.1.1.27 | 1601_._13_._peg_._1333 or 1601_._13_._peg_._1481 | -
Succinyl-CoA:L-homoserine O-succinyltransferase | Succinyl-CoA + L-Homoserine => CoA + O-Succinyl-L-homoserine | cytosol | 2.3.1.46 | 1601_._13_._peg_._641 or 1601_._13_._peg_._689 | -
O4-succinyl-L-homoserine:hydrogen sulfide S-(3-amino-3-carboxypropyl)transferase | H2S + O-Succinyl-L-homoserine => Succinate + Homocysteine | cytosol | 2.5.1.-, 2.5.1.48 | 1601_._13_._peg_._688 | -

Subsystem: Cysteine and methionine metabolism